A KEGG organism pathway
Organism: Nocardia farcinica NCTC11134 (Prokaryotes > Bacteria > Actinomycetota > Nocardia)
Genes are placed on KEGG's reference pathway by orthology. The organism may not use every step.
Only part of this genome's gene assignments is listed here.

[Reactions]
Dolichyl phosphate D-mannose + [Protein]-L-serine <=> Dolichyl phosphate + G13027 (R07620, EC 2.4.1.109). Catalysed by dolichyl-phosphate-mannose-protein mannosyltransferase: ERS450000_04998.

Name of this pathway: Other types of O-glycan biosynthesis - Nocardia farcinica NCTC11134
KEGG pathway nfr00514
Class: Metabolism > Glycan biosynthesis and metabolism
